Cardiolipin Biosynthesis CL(20:2(11Z,14Z)/20:3(11Z,14Z,17Z)/16:1(9Z)/20:5(5Z,8Z,11Z,14Z,17Z)) (SMP0332835)

Organism: Mus musculus
Category: Metabolite Pathway / Metabolic

Description
Cardiolipin (CL) is an important component of the inner mitochondrial membrane where it constitutes about 20% of the total lipid composition. It is essential for the optimal function of numerous enzymes that are involved in mitochondrial energy metabolism (Wikipedia). Cardiolipin biosynthesis occurs mainly in the mitochondria, but there also exists an alternative synthesis route for CDP-diacylglycerol that takes place in the endoplasmic reticulum. This second route may supplement this pathway. All membrane-localized enzymes are coloured dark green in the image. First, dihydroxyacetone phosphate (or glycerone phosphate) from glycolysis is used by the cytosolic enzyme glycerol-3-phosphate dehydrogenase [NAD(+)] to synthesize sn-glycerol 3-phosphate. Second, the mitochondrial outer membrane enzyme glycerol-3-phosphate acyltransferase esterifies an acyl-group to the sn-1 position of sn-glycerol 3-phosphate to form 1-acyl-sn-glycerol 3-phosphate (lysophosphatidic acid or LPA). Third, the enzyme 1-acyl-sn-glycerol-3-phosphate acyltransferase converts LPA into phosphatidic acid (PA or 1,2-diacyl-sn-glycerol 3-phosphate) by esterifying an acyl-group to the sn-2 position of the glycerol backbone. PA is then transferred to the inner mitochondrial membrane to continue cardiolipin synthesis. Fourth, magnesium-dependent phosphatidate cytidylyltransferase catalyzes the conversion of PA into CDP-diacylglycerol. Fifth, CDP-diacylglycerol--glycerol-3-phosphate 3-phosphatidyltransferase synthesizes phosphatidylglycerophosphate (PGP). Sixth, phosphatidylglycerophosphatase and protein-tyrosine phosphatase dephosphorylates PGP to form phosphatidylglycerol (PG). Last, cardiolipin synthase catalyzes the synthesis of cardiolipin by transferring a phosphatidyl group from a second CDP-diacylglycerol to PG. It requires a divalent metal cation cofactor.

References
PMID 3027100, PMID 3755721, PMID 3015943, PMID 1721057, PMID 16682971, PMID 16141072